Streptomycin biosynthesis in Bacillus cereus (strain AH820)
Subsystem of Path2Models BMID000000140499, a genome-scale metabolic model of Bacillus cereus (strain AH820). It holds 9 reactions and 13 genes.
The model assigns no subsystems; reactions are grouped by the KEGG pathway of their KEGG reaction, so a group may be only a fragment of its pathway. Arrows are two-way because the pipeline did not curate directions.

- H(+) + beta-D-glucose 6-phosphate(2-) + ADP ⇌ ATP + D-glucopyranose in the intracellular. ATP:D-glucose 6-phosphotransferase (EC 2.7.1.1, 2.7.1.2), encoded by BCAH820_4283.
- H(+) + dTDP-4-dehydro-6-deoxy-L-mannose(2-) + NADPH ⇌ NADP(+) + dTDP-6-deoxy-beta-L-mannose in the intracellular. dTDP-6-deoxy-L-talose:NADP+ 4-oxidoreductase (EC 1.1.1.133, 1.1.1.134), encoded by BCAH820_1299 or MetaCyc_GHSL_1310_MONOMER.
- dTDP-4-dehydro-6-deoxy-L-mannose(2-) ⇌ dTDP-4-dehydro-6-deoxy-alpha-D-glucose in the intracellular. dTDP-4-dehydro-6-deoxy-D-glucose 3,5-epimerase (EC 5.1.3.13), encoded by BCAH820_1297 or MetaCyc_GHSL_1308_MONOMER.
- H2O + dTDP-4-dehydro-6-deoxy-alpha-D-glucose ⇌ dTDP-alpha-D-glucose in the intracellular. dTDPglucose 4,6-hydro-lyase (EC 4.2.1.46), encoded by BCAH820_1298 or MetaCyc_GHSL_1309_MONOMER.
- H(+) + diphosphate(3-) + dTDP-alpha-D-glucose ⇌ H(+) + dTTP(3-) + alpha-D-glucose 1-phosphate(2-) in the intracellular. dTTP:alpha-D-glucose-1-phosphate thymidylyltransferase (EC 2.7.7.24, 2.7.7.33), encoded by BCAH820_1296 or MetaCyc_GHSL_1307_MONOMER.
- beta-D-glucose 6-phosphate(2-) ⇌ alpha-D-glucose 1-phosphate(2-) in the intracellular. alpha-D-Glucose 1-phosphate 1,6-phosphomutase (EC 5.4.2.2, 5.4.2.5), encoded by BCAH820_5030.
- H(+) + NADH(2-) + 2,4,6/3,5-pentahydroxycyclohexanone ⇌ myo-inositol + NAD(+) in the intracellular. myo-Inositol:NAD+ 2-oxidoreductase (EC 1.1.1.18), encoded by BCAH820_2526.
- H2O + 1D-myo-inositol 3-phosphate(2-) ⇌ myo-inositol + phosphate in the intracellular. 1D-myo-Inositol 3-phosphate phosphohydrolase (EC 3.1.3.25), encoded by BCAH820_3973 or MetaCyc_GHSL_3986_MONOMER.
- beta-D-glucose 6-phosphate(2-) ⇌ 1D-myo-inositol 3-phosphate(2-) in the intracellular. 1D-myo-inositol-3-phosphate lyase (isomerizing) (EC 5.5.1.4), no gene assigned.

Genes: BCAH820_4283, BCAH820_3973, MetaCyc_GHSL_3986_MONOMER, BCAH820_1299, MetaCyc_GHSL_1310_MONOMER, BCAH820_1297, MetaCyc_GHSL_1308_MONOMER, BCAH820_1298, MetaCyc_GHSL_1309_MONOMER, BCAH820_1296, MetaCyc_GHSL_1307_MONOMER, BCAH820_5030, BCAH820_2526